Path2Models BMID000000141896: Reactions with no subsystem (part 6 of 6)
Organism: Deinococcus maricopensis (strain DSM 21211 / LMG 22137 / NRRL B-23946 / LB-34)
750 reactions and 533 genes.

629. MNXR62615_i, EC 5.3.3.8
   4 H(+) + a trans2,cis-5-dienoyl-CoA <-> a trans3,cis-5-dienoyl-CoA  (intracellular)
   Genes: MetaCyc_GHZG_2348_MONOMER

630. MNXR5372_i, EC 2.7.1.17
   H(+) + D-xylulose 5-phosphate(2-) + ADP <-> ATP + D-xylulose  (intracellular)
   Genes: MetaCyc_GHZG_3188_MONOMER

631. MNXR32942_i, EC 5.3.1.5
   aldehydo-D-xylose <-> D-xylulose  (intracellular)

632. MNXR9339_i, EC 3.1.3.73
   H2O + adenosylcobalamin 5'-phosphate <-> adenosylcobalamin + phosphate  (intracellular)

633. MNXR63918_i, EC 3.1.2.-
   H2O + 3-trans,5-cis-tetradecadienoyl-CoA <-> H(+) + CoA + 3-trans,5-cis-tetradecadienoate  (intracellular)

634. MNXR63919_i
   3-trans,5-cis-tetradecadienoyl-CoA <-> 2-trans,5-cis-tetradecadienoyl-CoA  (intracellular)

635. MNXR24269_i
   H2O + 2-trans,5-cis-tetradecadienoyl-CoA <-> 3-hydroxy-5-cis-tetradecenoyl-CoA  (intracellular)
   Genes: MetaCyc_GHZG_2583_MONOMER or MetaCyc_GHZG_2874_MONOMER or MetaCyc_GHZG_3157_MONOMER or MetaCyc_GHZG_3262_MONOMER

636. L-Leucyl-tRNA:protein leucyltransferase, EC 2.3.2.6
   Leu-tRNA(Leu) + protein polypeptide chain <-> L-leucyl-protein + polynucleotide  (intracellular)
   Genes: MetaCyc_GHZG_2284_MONOMER
   KEGG R03813

637. MNXR61873_i, EC 3.1.1.29
   H2O + N-substituted aminoacyl-tRNA <-> an N-substituted amino acid + polynucleotide  (intracellular)
   Genes: MetaCyc_GHZG_2823_MONOMER

638. MNXR20037_i, EC 5.3.3.14
   a cis-Δ3-decenoyl-[acp] <-> a trans-Δ2-decenoyl-[acp]  (intracellular)

639. MNXR24324_i, EC 3.1.13.1
   AMP + RNase II substrate with no poly-A tail <-> RNase II poly-A substrate mRNA  (intracellular)
   Genes: MetaCyc_GHZG_591_MONOMER or MetaCyc_GHZG_1364_MONOMER or MetaCyc_GHZG_2163_MONOMER

640. MNXR62102_i, EC 2.5.1.17
   ATP + cob(I)yrinate a,c-diamide <-> adenosylcob(III)yrinate a,c-diamide + triphosphate(4-)  (intracellular)
   Genes: MetaCyc_GHZG_1725_MONOMER or MetaCyc_GHZG_2146_MONOMER

641. MNXR24087_i, EC 3.1.3.-
   H2O + a protein L-serine phosphate <-> a [protein]-L-serine + phosphate  (intracellular)
   Genes: MetaCyc_GHZG_3351_MONOMER

642. MNXR21182_i
   4 H2O + 2 a peptidoglycan dimer (mycobacteria) <-> H(+) + a peptidoglycan with D,D cross-links (mycobacteria) + 4 D-alanine zwitterion + ω, mono-trans,octa-cis-decaprenyl diphosphate  (intracellular)
   Genes: MetaCyc_GHZG_1098_MONOMER

643. MNXR21372_i, EC 2.4.1.-
   H(+) + ω, mono-trans,octa-cis-decaprenyl diphosphate + a peptidoglycan dimer (mycobacteria) <-> 2 N-acetylglucosamine--N-acetylmuramyl-(pentapeptide) pyrophosphoryl-decaprenol  (intracellular)
   Genes: MetaCyc_GHZG_1098_MONOMER

644. MNXR62270_i, EC 2.4.1.227
   H(+) + N-acetylglucosamine--N-acetylmuramyl-(pentapeptide) pyrophosphoryl-decaprenol + UDP <-> N-acetylmuramoyl-pentapeptide-diphospho-decaprenol + UDP-N-acetyl-alpha-D-glucosamine(2-)  (intracellular)
   Genes: MetaCyc_GHZG_1693_MONOMER

645. MNXR62269_i, EC 2.7.8.-
   UDP-N-acetylmuramoyl-L-alanyl-D-glutamyl-6-carboxy-L-lysyl-D-alanyl-D-alanine + trans,octacis-decaprenyl phosphate <-> N-acetylmuramoyl-pentapeptide-diphospho-decaprenol + UMP(2-)  (intracellular)
   Genes: MetaCyc_GHZG_1696_MONOMER

646. MNXR37391_i, EC 2.7.8.13
   ditrans,octacis-undecaprenyl phosphate + UDP-N-acetylmuramoyl-L-alanyl-γ-D-glutamyl-L-lysyl-D-alanine <-> N-acetylmuramoyl-L-alanyl-γ-D-glutamyl-L-lysyl- D-alanyl-diphosphoundecaprenol + UMP(2-)  (intracellular)
   Genes: MetaCyc_GHZG_1696_MONOMER

647. MNXR62354_i, EC 2.4.1.227
   H(+) + N-acetylmuramoyl-L-alanyl-D-glutamyl-L-lysyl-D-alanine-diphosphoundecaprenyl-N-acetylglucosamine + UDP <-> N-acetylmuramoyl-L-alanyl-γ-D-glutamyl-L-lysyl- D-alanyl-diphosphoundecaprenol + UDP-N-acetyl-alpha-D-glucosamine(2-)  (intracellular)
   Genes: MetaCyc_GHZG_1693_MONOMER

648. MNXR36198_i, EC 2.7.8.13
   UDP-N-acetylmuramoyl-L-alanyl-gamma-D-glutamyl-L-lysyl-D-alanyl-D-alanine(3-) + ditrans,octacis-undecaprenyl phosphate <-> undecaprenyldiphosphonato-N-acetylmuramoyl-L-alanyl-D-gamma-glutamyl-L-lysyl-D-alanyl-D-alanine + UMP(2-)  (intracellular)
   Genes: MetaCyc_GHZG_1696_MONOMER

649. MNXR61617_i, EC 2.7.8.6
   UMP(2-) + α-D-galactosyl-diphosphoundecaprenol <-> ditrans,octacis-undecaprenyl phosphate + UDP-alpha-D-galactose  (intracellular)
   Genes: MetaCyc_GHZG_157_MONOMER

650. RXN-14025
   UMP(2-) + H2O <-> uridine + phosphate  (intracellular)

651. MNXR21181_i
   4 H2O + 2 a peptidoglycan dimer (mycobacteria) <-> H(+) + a peptidoglycan with L,D cross-links (mycobacteria) + 4 D-alanine zwitterion + ω, mono-trans,octa-cis-decaprenyl diphosphate  (intracellular)

652. UDP-N-acetylmuramoyl-L-alanyl-D-glutamyl-6-carboxy-L-lysyl-D-alanyl-D-alanine carboxypeptidase, EC 3.4.17.8
   D-alanine zwitterion + UDP-N-acetylmuramoyl-L-alanyl-D-glutamyl-meso-2,6-diaminoheptanedioate-D-alanine(4-) <-> UDP-N-acetylmuramoyl-L-alanyl-D-glutamyl-6-carboxy-L-lysyl-D-alanyl-D-alanine + H2O  (intracellular)
   Genes: MetaCyc_GHZG_1382_MONOMER
   KEGG R08850

653. MNXR62348_i, EC 3.4.16.4
   a peptidoglycan dimer (meso-diaminopimelate containing) + 2 H2O <-> a peptidoglycan with D,D cross-links (meso-diaminopimelate containing) + 2 D-alanine zwitterion + Undecaprenyl diphosphate  (intracellular)
   Genes: MetaCyc_GHZG_1382_MONOMER

654. MNXR62358_i, EC 3.4.16.4
   H(+) + a peptidoglycan with D,D cross-link (E. faecium) + 4 D-alanine zwitterion + Undecaprenyl diphosphate <-> 2 a peptidoglycan dimer (E. faeciums) + 3 H2O  (intracellular)
   Genes: MetaCyc_GHZG_1382_MONOMER

655. MNXR62357_i, EC 2.4.1.129
   H(+) + a peptidoglycan dimer (E. faeciums) + Undecaprenyl diphosphate <-> 2 N-acetylmuramoyl-L-alanyl-D-isoglutaminyl-N-(β-D-asparaginyl)-L-lysyl-D-alanyl-D-alanine-diphosphoundecaprenyl-N-acetylglucosamine  (intracellular)
   Genes: MetaCyc_GHZG_1098_MONOMER or MetaCyc_GHZG_2127_MONOMER or MetaCyc_GHZG_2426_MONOMER

656. MNXR62278_i, EC 3.4.16.4
   H(+) + a peptidoglycan with D,D cross-link (S. aureus) + 4 D-alanine zwitterion + Undecaprenyl diphosphate <-> 2 a peptidoglycan dimer (S. aureus) + 3 H2O  (intracellular)
   Genes: MetaCyc_GHZG_1382_MONOMER

657. MNXR62347_i, EC 2.4.1.129
   H(+) + a peptidoglycan dimer (S. aureus) + Undecaprenyl diphosphate <-> 2 undecaprenyldiphospho-N-acetyl-(N-acetylglucosaminyl)muramoyl-L-alanyl-D-isoglutaminyl-(glycyl)5-L-lysyl-D-alanyl-D-alanine  (intracellular)
   Genes: MetaCyc_GHZG_1098_MONOMER or MetaCyc_GHZG_2127_MONOMER or MetaCyc_GHZG_2426_MONOMER

658. MNXR35070_i, EC 3.4.17.14
   D-alanine zwitterion + UDP-N-acetylmuramoyl-L-alanyl-γ-D-glutamyl-L-lysyl-D-alanine <-> UDP-N-acetylmuramoyl-L-alanyl-gamma-D-glutamyl-L-lysyl-D-alanyl-D-alanine(3-) + H2O  (intracellular)
   Genes: MetaCyc_GHZG_1382_MONOMER

659. MNXR26369_i, EC 6.3.2.10
   H(+) + UDP-N-acetylmuramoyl-L-alanyl-gamma-D-glutamyl-L-lysyl-D-alanyl-D-alanine(3-) + ADP + phosphate <-> ATP + D-alanyl-D-alanine + UDP-N-acetylmuramoyl-L-alanyl-D-gamma-glutamyl-L-lysine(3-)  (intracellular)
   Genes: MetaCyc_GHZG_1698_MONOMER

660. MNXR19851_i, EC 3.4.16.4
   D-alanine zwitterion + a N-acetylglucosamine--N-acetylmuramyl-(tetrapeptide) pyrophosphoryl-undecaprenol <-> a lipid II + H2O  (intracellular)
   Genes: MetaCyc_GHZG_1382_MONOMER

661. MNXR61525_i, EC 2.4.1.129
   undecaprenyldiphosphonato-N-acetyl-(N-acetylglucosaminyl)muramoyl-L-alanyl-gamma-D-glutamyl-L-lysyl-D-alanyl-D-alanine + peptidoglycan <-> peptidoglycan + Undecaprenyl diphosphate  (intracellular)
   Genes: MetaCyc_GHZG_1098_MONOMER or MetaCyc_GHZG_2127_MONOMER or MetaCyc_GHZG_2426_MONOMER

662. MNXR62355_i, EC 2.4.1.129
   H(+) + a peptidoglycan dimer (tetrapeptide) + Undecaprenyl diphosphate <-> 2 N-acetylmuramoyl-L-alanyl-D-isoglutaminyl-N-(β-D-asparaginyl)-L-lysyl-D-alanine-diphosphoundecaprenyl-N-acetylglucosamine  (intracellular)
   Genes: MetaCyc_GHZG_1098_MONOMER or MetaCyc_GHZG_2127_MONOMER or MetaCyc_GHZG_2426_MONOMER

663. MNXR63920_i, EC 2.4.1.129
   H(+) + a peptidoglycan dimer (meso-diaminopimelate containing) + Undecaprenyl diphosphate <-> 2 N-acetylmuramoyl-L-alanyl-D-glutamyl-meso-2,6-diaminopimelyl-D-alanyl-D-alanine-diphosphoundecaprenyl-N-acetylglucosamine  (intracellular)
   Genes: MetaCyc_GHZG_1098_MONOMER or MetaCyc_GHZG_2127_MONOMER or MetaCyc_GHZG_2426_MONOMER

664. MNXR62083_i, EC 2.4.2.2
   H(+) + pyrimidine nucleoside + phosphate <-> alpha-D-ribose 1-phosphate(2-) + pyrimidine nucleobase  (intracellular)
   Genes: MetaCyc_GHZG_776_MONOMER

665. MNXR37237_i, EC 2.4.2.1
   purine ribonucleoside + phosphate <-> alpha-D-ribose 1-phosphate(2-) + purine nucleobase  (intracellular)
   Genes: MetaCyc_GHZG_1819_MONOMER or MetaCyc_GHZG_2002_MONOMER

666. RXN-14029
   a purine 2'-deoxyribonucleoside: + phosphate <-> purine nucleobase + 2-deoxy-alpha-D-ribose 1-phosphate(2-)  (intracellular)
   Genes: MetaCyc_GHZG_1819_MONOMER or MetaCyc_GHZG_2002_MONOMER

667. MNXR37677_i, EC 2.4.2.1
   purine ribonucleoside + arsenate(2-) <-> ribose-1-arsenate + purine nucleobase  (intracellular)
   Genes: MetaCyc_GHZG_1819_MONOMER or MetaCyc_GHZG_2002_MONOMER

668. MNXR20475_i, EC 2.7.1.95
   H(+) + a kanamycin-3-phosphate + ADP <-> kanamycins + ATP  (intracellular)
   Genes: MetaCyc_GHZG_348_MONOMER or MetaCyc_GHZG_625_MONOMER or MetaCyc_GHZG_953_MONOMER or MetaCyc_GHZG_1260_MONOMER or MetaCyc_GHZG_1295_MONOMER or MetaCyc_GHZG_2205_MONOMER or MetaCyc_GHZG_733_MONOMER

669. MNXR11325_i, EC 2.7.8.26
   H(+) + GMP(3-) + adenosylcobalamin 5'-phosphate <-> adenosylcobinamide-GDP + alpha-ribazole 5'-phosphate(2-)  (intracellular)
   Genes: MetaCyc_GHZG_2150_MONOMER

670. MNXR20574_i, EC 2.7.1.60
   H(+) + ADP + an N-acyl-D-mannosamine 6-phosphate <-> ATP + an N-acyl-D-mannosamine  (intracellular)
   Genes: MetaCyc_GHZG_3042_MONOMER

671. MNXR9196_i, EC 5.4.99.19
   a 16S rRNA pseudouridine516 <-> a 16S rRNA uridine516  (intracellular)
   Genes: MetaCyc_GHZG_2133_MONOMER

672. UDP-N-acetyl-D-mannosamine:N-acetyl-beta-D-glucosaminyldiphosphoundecaprenol beta-1,4-N-acetylmannosaminyltransferase, EC 2.4.1.187
   H(+) + UDP + N-acetyl-beta-D-mannosaminyl-(1->4)-N-acetyl-D-glucosaminyl undecaprenyl diphosphate <-> N-acetyl-D-glucosaminyldiphospho-ditrans,octacis-undecaprenol + UDP-N-acetyl-alpha-D-mannosamine  (intracellular)
   Genes: MetaCyc_GHZG_2035_MONOMER
   KEGG R05566, R06129

673. MNXR55552_i, EC 2.7.6.5
   H(+) + guanosine 3',5'-bis(diphosphate) + AMP <-> ATP + GDP(2-)  (intracellular)
   Genes: MetaCyc_GHZG_1575_MONOMER

674. MNXR63988_i, EC 1.17.4.-
   H2O + dGDP + an oxidized NrdH glutaredoxin-like protein <-> GDP(2-) + a reduced NrdH glutaredoxin-like protein  (intracellular)

675. MNXR63987_i, EC 1.17.4.-
   H2O + dADP + an oxidized NrdH glutaredoxin-like protein <-> ADP + a reduced NrdH glutaredoxin-like protein  (intracellular)

676. MNXR63986_i, EC 1.17.4.-
   UDP + a reduced NrdH glutaredoxin-like protein <-> H2O + dUDP + an oxidized NrdH glutaredoxin-like protein  (intracellular)

677. MNXR62119_i, EC 1.17.4.-
   CDP + an oxidized NrdH glutaredoxin-like protein <-> H2O + dCDP + a reduced NrdH glutaredoxin-like protein  (intracellular)

678. MNXR48354_i, EC 5.4.99.12
   a tRNA pseudouridine38-40 <-> a tRNA uridine38-40  (intracellular)
   Genes: MetaCyc_GHZG_116_MONOMER or MetaCyc_GHZG_1035_MONOMER or MetaCyc_GHZG_1775_MONOMER or MetaCyc_GHZG_2135_MONOMER or MetaCyc_GHZG_508_MONOMER

679. MNXR20312_i
   a protein with oxidized disulfide bonds <-> a protein with reduced sulfide groups  (intracellular)
   Genes: MetaCyc_GHZG_638_MONOMER or MetaCyc_GHZG_921_MONOMER or MetaCyc_GHZG_1169_MONOMER or MetaCyc_GHZG_1795_MONOMER

680. MNXR4586_i, EC 2.7.1.16, 2.7.1.47
   H(+) + D-ribulose 5-phosphate(2-) + ADP <-> ATP + D-ribulose  (intracellular)

681. MNXR6607_i, EC 3.3.2.10
   a glycol <-> an epoxide + H2O  (intracellular)
   Genes: MetaCyc_GHZG_406_MONOMER

682. R03445
   H(+) + 4-(2-aminophenyl)-2,4-dioxobutanoate <-> H(+) + kynurenate + H2O  (intracellular)
   KEGG R03445

683. MNXR20792_i
   (S)-4,5-dihydroxypentane-2,3-dione <-> (2S,4S)-2-methyl-2,4-dihydroxydihydrofuran-3-one  (intracellular)

684. MNXR20794_i
   H2O + (2S,4S)-2-methyl-2,4-dihydroxydihydrofuran-3-one <-> (2S,4S)-2-methyl-2,3,3,4-tetrahydroxytetrahydrofuran  (intracellular)

685. ATP:protein phosphotransferase, EC 2.7.1.13, 2.7.11.1, 2.7.11.10, 2.7.11.11, 2.7.11.12, 2.7.11.13, 2.7.11.17, 2.7.11.21, 2.7.11.22, 2.7.11.24, 2.7.11.25, 2.7.11.30, 2.7.11.8, 2.7.11.9, 2.7.12.1, 2.7.12.2
   ATP + protein polypeptide chain <-> a phosphoprotein + ADP  (intracellular)
   Genes: MetaCyc_GHZG_1336_MONOMER or MetaCyc_GHZG_2829_MONOMER or MetaCyc_GHZG_3082_MONOMER or MetaCyc_GHZG_1345_MONOMER or MetaCyc_GHZG_1352_MONOMER
   KEGG R00162

686. MNXR22021_i, EC 3.1.1.1
   H2O + salicyl-6-hydroxy-2-cyclohexene-on-oyl <-> H(+) + salicyl alcohol + 6-hydroxy-2-cyclohexen-one-carboxylate  (intracellular)
   Genes: MetaCyc_GHZG_1593_MONOMER

687. MNXR22022_i, EC 3.1.1.1
   H2O + benzyl-6-hydroxy-2-cyclohexene-on-oyl <-> H(+) + benzyl alcohol + 6-hydroxy-2-cyclohexen-one-carboxylate  (intracellular)
   Genes: MetaCyc_GHZG_1593_MONOMER

688. RXN-14056
   (R)-methylmalonate-semialdehyde <-> (S)-methylmalonate semialdehyde  (intracellular)

689. MNXR63871_i
   ADP + single-stranded DNA + phosphate <-> a supercoiled duplex DNA + ATP  (intracellular)
   Genes: MetaCyc_GHZG_397_MONOMER or MetaCyc_GHZG_649_MONOMER or MetaCyc_GHZG_1648_MONOMER or MetaCyc_GHZG_1972_MONOMER or MetaCyc_GHZG_2272_MONOMER or MetaCyc_GHZG_2410_MONOMER or MetaCyc_GHZG_3066_MONOMER

690. R03954
   H(+) + H2O + xanthurenate <-> H(+) + 4-(2-amino-3-hydroxyphenyl)-2,4-dioxobutanoate  (intracellular)
   KEGG R03954

691. MNXR63002_i
   2-Hydroxy-2,4-pentadienoate <-> (3Z)-2-oxopent-3-enoate  (intracellular)

692. MNXR62122_i, EC 2.7.1.16
   H(+) + L-xylulose 5-phosphate(2-) + ADP <-> L(or D)-ribulose + ATP  (intracellular)
   Genes: MetaCyc_GHZG_256_MONOMER

693. MNXR5448_i, EC 2.7.1.16
   H(+) + ADP + L-ribulose 5-phosphate(2-) <-> ATP + L-ribulose  (intracellular)

694. MNXR5440_i, EC 5.3.1.4
   L-ribulose <-> L-arabinopyranose  (intracellular)
   Genes: MetaCyc_GHZG_254_MONOMER

695. MNXR63326_i
   H2O + 1D-myo-inositol (2) monophosphate <-> myo-inositol + phosphate  (intracellular)

696. MNXR37344_i, EC 3.1.3.25
   H2O + myo-inositol monophosphate <-> myo-inositol + phosphate  (intracellular)
   Genes: MetaCyc_GHZG_2660_MONOMER

697. MNXR58022_i, EC 3.1.3.25
   H2O + 1D-myo-inositol 6-phosphate(2-) <-> myo-inositol + phosphate  (intracellular)

698. MNXR62244_i, EC 3.1.3.25
   myo-inositol + phosphate <-> 1D-myo-inositol (5)-monophosphate + H2O  (intracellular)

699. MNXR19809_i, EC 3.2.1.99
   a (1->5)-α-L-arabinan oligosaccharide <-> an L-arabinan + H2O  (intracellular)
   Genes: MetaCyc_GHZG_250_MONOMER or MetaCyc_GHZG_253_MONOMER

700. MNXR61723_i, EC 3.2.1.75
   a 1,6-β-D-glucan + H2O <-> a (1→6)-β-linked oligosaccharide  (intracellular)
   Genes: MetaCyc_GHZG_239_MONOMER or MetaCyc_GHZG_245_MONOMER

701. MNXR22398_i
   2,3-diketogulonate <-> 2-carboxy-L-xylonolactone  (intracellular)

702. MNXR22399_i
   H2O + 2-carboxy-L-xylonolactone <-> H(+) + 2-carboxy-L-threo-pentonate  (intracellular)

703. MNXR22400_i
   cyclic- 3,4-O-oxalyl-L-threonate <-> cyclic-2,3-O-oxalyl-L-threonate  (intracellular)

704. MNXR62029_i, EC 4.2.1.17
   H2O + methylacrylyl-CoA <-> 3-hydroxy-2-methylpropanoyl-CoA(4-)  (intracellular)
   Genes: MetaCyc_GHZG_2583_MONOMER or MetaCyc_GHZG_2874_MONOMER or MetaCyc_GHZG_3157_MONOMER or MetaCyc_GHZG_3262_MONOMER or MetaCyc_GHZG_1257_MONOMER or MetaCyc_GHZG_2681_MONOMER

705. MNXR21330_i, EC 4.2.1.17
   H2O + 4-coumaroyl-CoA <-> 3-(4-hydroxyphenyl)-3-hydroxy-propionyl-CoA  (intracellular)
   Genes: MetaCyc_GHZG_2583_MONOMER or MetaCyc_GHZG_2874_MONOMER or MetaCyc_GHZG_3157_MONOMER or MetaCyc_GHZG_3262_MONOMER or MetaCyc_GHZG_1257_MONOMER or MetaCyc_GHZG_2681_MONOMER

706. MNXR20666_i, EC 3.1.3.48
   H2O + a protein-L-tyrosine phosphate <-> a [protein]-L-tyrosine + phosphate  (intracellular)
   Genes: MetaCyc_GHZG_89_MONOMER or MetaCyc_GHZG_1552_MONOMER

707. MNXR19728_i, EC 3.2.1.1, 3.2.1.133, 3.2.1.135, 3.2.1.54
   H2O + pullulans <-> panose  (intracellular)
   Genes: MetaCyc_GHZG_1441_MONOMER

708. MNXR37688_i, EC 6.2.1.26
   ADP + phosphate + 4-(2'-carboxyphenyl)-4-oxobutyryl-CoA <-> CoA + 2-succinatobenzoate + ATP  (intracellular)
   Genes: MetaCyc_GHZG_437_MONOMER or MetaCyc_GHZG_3312_MONOMER

709. MNXR24190_i, EC 6.5.1.-
   a 3' half-tRNA molecule with a hydroxyl on its 5' end <-> a ligated tRNA  (intracellular)
   Genes: MetaCyc_GHZG_2903_MONOMER

710. MNXR63873_i, EC 2.7.7.-
   single-stranded DNA <-> a short RNA Segment  (intracellular)
   Genes: MetaCyc_GHZG_872_MONOMER or MetaCyc_GHZG_990_MONOMER

711. MNXR61518_i, EC 2.4.1.109
   a dolichyl β-D-mannosyl phosphate + protein polypeptide chain <-> a dolichyl phosphate + an O-D-mannosyl-protein  (intracellular)
   Genes: MetaCyc_GHZG_2900_MONOMER

712. MNXR62226_i, EC 4.1.2.25
   glycolaldehyde + 2-amino-6-(hydroxymethyl)-7,8-dihydropteridin-4-ol <-> 7,8-dihydromonapterin  (intracellular)
   Genes: MetaCyc_GHZG_968_MONOMER

713. MNXR20567_i, EC 2.7.1.59
   H(+) + N-acetyl-D-glucosamine 6-phosphate + ADP <-> N-acetyl-beta-D-glucosamine + ATP  (intracellular)
   Genes: MetaCyc_GHZG_3042_MONOMER

714. MNXR49853_i, EC 3.4.-.-
   H2O + peptidoglycan D-alanyl-DAP crosslink <-> peptidoglycan tetrapeptide, glycan chain 1 + peptidoglycan tetrapeptide, glycan chain 2  (intracellular)
   Genes: MetaCyc_GHZG_1382_MONOMER

715. MNXR49336_i, EC 5.2.1.8
   peptidylproline (ω = 180) <-> peptidylproline (ω = 0)  (intracellular)
   Genes: MetaCyc_GHZG_1356_MONOMER or MetaCyc_GHZG_1603_MONOMER or MetaCyc_GHZG_2729_MONOMER or MetaCyc_GHZG_3259_MONOMER or MetaCyc_GHZG_2899_MONOMER or MetaCyc_GHZG_3260_MONOMER or MetaCyc_GHZG_3290_MONOMER

716. MNXR49662_i, EC 3.2.1.4
   cellodextrin <-> cellulose + H2O  (intracellular)
   Genes: MetaCyc_GHZG_144_MONOMER or MetaCyc_GHZG_244_MONOMER or MetaCyc_GHZG_360_MONOMER or MetaCyc_GHZG_362_MONOMER or MetaCyc_GHZG_419_MONOMER or MetaCyc_GHZG_457_MONOMER or MetaCyc_GHZG_461_MONOMER or MetaCyc_GHZG_894_MONOMER or MetaCyc_GHZG_946_MONOMER or MetaCyc_GHZG_2113_MONOMER or MetaCyc_GHZG_2523_MONOMER or MetaCyc_GHZG_3155_MONOMER or MetaCyc_GHZG_2633_MONOMER

717. MNXR62124_i
   (S)-4,5-dihydroxypentane-2,3-dione <-> (2R,4S)-2-methyl-2,4-dihydroxydihydrofuran-3-one  (intracellular)

718. MNXR62125_i
   H2O + (2R,4S)-2-methyl-2,4-dihydroxydihydrofuran-3-one <-> (2R,4S)-2-methyltetrahydrofuran-2,3,3,4-tetrol  (intracellular)

719. MNXR49770_i, EC 3.4.21.111
   aromatic amino acid <-> an ester of aromatic amino acids  (intracellular)
   Genes: MetaCyc_GHZG_1242_MONOMER or MetaCyc_GHZG_2369_MONOMER or MetaCyc_GHZG_2370_MONOMER or MetaCyc_GHZG_2632_MONOMER

720. MNXR61771_i, EC 3.4.21.111
   nonpolar amino acid <-> an ester of hydrophobic-amino acids  (intracellular)
   Genes: MetaCyc_GHZG_1242_MONOMER or MetaCyc_GHZG_2369_MONOMER or MetaCyc_GHZG_2370_MONOMER or MetaCyc_GHZG_2632_MONOMER

721. MNXR61716_i, EC 3.2.1.6
   beta-D-Glucan <-> a β-D-glucan with a C3-substituted glucose  (intracellular)
   Genes: MetaCyc_GHZG_134_MONOMER

722. MNXR62606_i, EC 3.1.1.29
   H2O + Asn-tRNA(Asn) <-> 2 H(+) + L-asparagine zwitterion + tRNA(Asn)  (intracellular)
   Genes: MetaCyc_GHZG_2823_MONOMER

723. MNXR62032_i, EC 5.1.99.1
   (S)-methylmalonyl-CoA <-> (R)-methylmalonyl-CoA  (intracellular)
   Genes: MetaCyc_GHZG_661_MONOMER

724. MNXR36219_i, EC 2.7.1.145
   2'-deoxynucleoside 5'-phosphate (0) + ADP <-> ATP + deoxyribonucleoside  (intracellular)
   Genes: MetaCyc_GHZG_2878_MONOMER

725. MNXR37147_i, EC 3.8.1.3
   glycolate + halide <-> a haloacetate + H2O  (intracellular)
   Genes: MetaCyc_GHZG_112_MONOMER

726. RXN-14026
   CMP + H2O <-> cytidine + phosphate  (intracellular)

727. MNXR19655_i, EC 3.1.22.4
   DNA combined with exogenous DNA to form a recombinational junction <-> resolution of recombinational junction formation of two intact strands  (intracellular)
   Genes: MetaCyc_GHZG_3261_MONOMER or MetaCyc_GHZG_68_MONOMER

728. MNXR2316_i, EC 6.3.3.2
   (6R)-5,10-methenyltetrahydrofolate + ADP + phosphate <-> (6S)-5-formyltetrahydrofolate(2-) + ATP  (intracellular)
   Genes: MetaCyc_GHZG_585_MONOMER

729. MNXR24435_i, EC 3.1.3.12
   trehalose-cis-keto-mono-mycolate + phosphate <-> 6-O-cis-keto-mycolyl-trehalose-6-phosphate + H2O  (intracellular)
   Genes: MetaCyc_GHZG_2837_MONOMER

730. MNXR24432_i, EC 3.1.3.12
   alpha,alpha'-trehalose 6-mycolate + phosphate <-> 6-O-mycolyl-trehalose-6-phosphate + H2O  (intracellular)
   Genes: MetaCyc_GHZG_2837_MONOMER

731. MNXR24436_i, EC 3.1.3.12
   trehalose-trans-keto-mono-mycolate + phosphate <-> 6-O-trans-keto-mycolyl-trehalose-6-phosphate + H2O  (intracellular)
   Genes: MetaCyc_GHZG_2837_MONOMER

732. MNXR24433_i, EC 3.1.3.12
   trehalose-cis-methoxy-mono-mycolate + phosphate <-> 6-O-cis-methoxy-mycolyl-trehalose-6-phosphate + H2O  (intracellular)
   Genes: MetaCyc_GHZG_2837_MONOMER

733. MNXR24434_i, EC 3.1.3.12
   trehalose-trans-methoxy-mono-mycolate + phosphate <-> 6-O-trans-methoxy-mycolyl-trehalose-6-phosphate + H2O  (intracellular)
   Genes: MetaCyc_GHZG_2837_MONOMER

734. MNXR24138_i, EC 4.2.99.18
   a DNA containing a apyrimidinic site <-> a damaged DNA pyrimidine  (intracellular)
   Genes: MetaCyc_GHZG_2494_MONOMER

735. MNXR20028_i, EC 4.2.99.18
   a 3'-terminal unsaturated sugar + a 5'-phosphopolynucleotide <-> a DNA containing abasic site  (intracellular)
   Genes: MetaCyc_GHZG_2494_MONOMER

736. beta-Lactamhydrolase, EC 3.5.2.6
   beta-lactam + H2O <-> a substituted β-amino acid  (intracellular)
   Genes: MetaCyc_GHZG_354_MONOMER or MetaCyc_GHZG_390_MONOMER or MetaCyc_GHZG_1122_MONOMER or MetaCyc_GHZG_1729_MONOMER or MetaCyc_GHZG_2709_MONOMER or MetaCyc_GHZG_2803_MONOMER
   KEGG R03743

737. MNXR61714_i, EC 3.2.1.55
   H2O + a (1->5)-α-L-arabinan oligosaccharide <-> beta-L-arabinofuranose  (intracellular)
   Genes: MetaCyc_GHZG_261_MONOMER

738. MNXR61838_i, EC 5.99.1.3
   ATP + double-stranded DNA <-> a negatively supercoiled DNA + ADP + phosphate  (intracellular)
   Genes: MetaCyc_GHZG_1509_MONOMER or MetaCyc_GHZG_2451_MONOMER

739. MNXR20040_i, EC 5.99.1.2
   a negatively supercoiled DNA <-> a relaxed DNA  (intracellular)
   Genes: MetaCyc_GHZG_409_MONOMER or MetaCyc_GHZG_1218_MONOMER or MetaCyc_GHZG_2763_MONOMER

740. MNXR12826_i, EC 3.4.17.11
   H2O + folate <-> 4-\{[(2-amino-4-hydroxypteridin-6-yl)methyl]amino\}benzoate + glutamate(1-)  (intracellular)
   Genes: MetaCyc_GHZG_1246_MONOMER

741. MNXR21667_i, EC 2.4.2.1
   5'-chloro-5'-deoxyadenosine + phosphate <-> 5-chloro-5-deoxyribose 1-phosphate + adenine  (intracellular)
   Genes: MetaCyc_GHZG_1819_MONOMER or MetaCyc_GHZG_2002_MONOMER

742. MNXR21687_i, EC 2.4.2.1
   5'-deoxy-5'-fluoroadenosine + phosphate <-> 5-fluoro-5-deoxy-D-ribose-1-phosphate + adenine  (intracellular)
   Genes: MetaCyc_GHZG_1819_MONOMER or MetaCyc_GHZG_2002_MONOMER

743. MNXR19964_i, EC 3.5.1.98
   N(6)-acetyl-L-lysine zwitterion + a deacetylated histone <-> an acetylated histone  (intracellular)
   Genes: MetaCyc_GHZG_1153_MONOMER or MetaCyc_GHZG_2658_MONOMER

744. MNXR20621_i, EC 1.11.1.7
   2 H2O + 2 a phenoxyl radical of a phenolic donor <-> a phenolic donor + hydrogen peroxide  (intracellular)
   Genes: MetaCyc_GHZG_1975_MONOMER

745. MNXR24139_i, EC 3.2.2.23
   an AP(apurinic or apyrimidinic) site created by glycosylic bond cleavage <-> a damaged DNA (purine or pyrimidine)  (intracellular)
   Genes: MetaCyc_GHZG_2387_MONOMER

746. MNXR61689_i, EC 3.2.1.14
   H2O + chitin <-> chitodextrin  (intracellular)
   Genes: MetaCyc_GHZG_901_MONOMER or MetaCyc_GHZG_3192_MONOMER

747. MNXR62643_i, EC 3.2.1.14
   H2O + chitodextrin <-> N,N'-diacetylchitobiose  (intracellular)
   Genes: MetaCyc_GHZG_901_MONOMER or MetaCyc_GHZG_3192_MONOMER

748. MNXR62644_i, EC 3.2.1.14
   H2O + chitodextrin <-> beta-D-GlcpNAc-(1->4)-beta-D-GlcpNAc-(1->4)-beta-D-GlcpNAc  (intracellular)
   Genes: MetaCyc_GHZG_901_MONOMER or MetaCyc_GHZG_3192_MONOMER

749. BIOMASS_REACTION
   glycine + L-tyrosine zwitterion + L-aspartate(1-) + L-lysinium(1+) + L-threonine zwitterion + L-isoleucine zwitterion + L-leucine zwitterion + L-valine zwitterion + L-argininium(1+) + L-asparagine zwitterion + glutamate(1-) + L-glutamine zwitterion + L-proline + L-histidine zwitterion + L-alanine zwitterion + L-serine + L-cysteine zwitterion + L-methionine zwitterion + L-phenylalanine + L-tryptophan zwitterion + AMP + GMP(3-) + CMP + UMP(2-) + dAMP + dGMP(2-) + dCMP(2-) + dTMP + glycogen + ATP -> ADP + phosphate + biomass  (biomass)

750. MNXR63593_i, EC 1.11.1.7
   hydrogen peroxide + 2 Betanidin <-> betanidin quinone + 2 H2O + Betanidin  (intracellular)
   Genes: MetaCyc_GHZG_1975_MONOMER